Cardiolipin Biosynthesis CL(a-13:0/i-12:0/a-13:0/i-15:0)[rac] (SMP0430302)

Organism: Mus musculus
Category: Metabolite Pathway / Metabolic

Summary:
Cardiolipin (CL) is an important component of the inner mitochondrial membrane where it constitutes about 20% of the total lipid composition. It is essential for the optimal function of numerous enzymes that are involved in mitochondrial energy metabolism (Wikipedia). Cardiolipin biosynthesis occurs mainly in the mitochondria, but there also exists an alternative synthesis route for CDP-diacylglycerol that takes place in the endoplasmic reticulum. This second route may supplement this pathway. All membrane-localized enzymes are coloured dark green in the image. First, dihydroxyacetone phosphate (or glycerone phosphate) from glycolysis is used by the cytosolic enzyme glycerol-3-phosphate dehydrogenase [NAD(+)] to synthesize sn-glycerol 3-phosphate. Second, the mitochondrial outer membrane enzyme glycerol-3-phosphate acyltransferase esterifies an acyl-group to the sn-1 position of sn-glycerol 3-phosphate to form 1-acyl-sn-glycerol 3-phosphate (lysophosphatidic acid or LPA). Third, the enzyme 1-acyl-sn-glycerol-3-phosphate acyltransferase converts LPA into phosphatidic acid (PA or 1,2-diacyl-sn-glycerol 3-phosphate) by esterifying an acyl-group to the sn-2 position of the glycerol backbone. PA is then transferred to the inner mitochondrial membrane to continue cardiolipin synthesis. Fourth, magnesium-dependent phosphatidate cytidylyltransferase catalyzes the conversion of PA into CDP-diacylglycerol. Fifth, CDP-diacylglycerol--glycerol-3-phosphate 3-phosphatidyltransferase synthesizes phosphatidylglycerophosphate (PGP). Sixth, phosphatidylglycerophosphatase and protein-tyrosine phosphatase dephosphorylates PGP to form phosphatidylglycerol (PG). Last, cardiolipin synthase catalyzes the synthesis of cardiolipin by transferring a phosphatidyl group from a second CDP-diacylglycerol to PG. It requires a divalent metal cation cofactor.

Proteins:
Glycerol-3-phosphate dehydrogenase [NAD(+)], cytoplasmic (Gpd1, P13707); 1-Acyl-sn-glycerol-3-phosphate acyltransferase epsilon (Agpat5, Q9D1E8); Phosphatidate cytidylyltransferase 2 (Cds2, Q99L43); CDP-diacylglycerol--glycerol-3-phosphate 3-phosphatidyltransferase, mitochondrial (Pgs1, Q8BHF7); Phosphatidylglycerophosphatase and protein-tyrosine phosphatase 1 (Ptpmt1, Q66GT5)

Metabolites:
Anteisotridecanoyl-CoA; CDP-DG(a-13:0/i-12:0); CDP-DG(a-13:0/i-15:0); Cytidine monophosphate; Cytidine triphosphate; Dihydroxyacetone phosphate; Glycerol 3-phosphate; Isododecanoyl-CoA; LysoPA(a-13:0/0:0); NAD; NADH; PA(a-13:0/i-12:0); PG(16:0/16:0); PGP(a-13:0/i-12:0)

Reactions among these elements:
1. Dihydroxyacetone phosphate + NADH => Glycerol 3-phosphate + NAD; catalyst: Glycerol-3-phosphate dehydrogenase [NAD(+)], cytoplasmic (Gpd1)
2. Anteisotridecanoyl-CoA + Glycerol 3-phosphate => Coenzyme A + LysoPA(a-13:0/0:0); catalyst: Glycerol-3-phosphate acyltransferase
3. LysoPA(a-13:0/0:0) + Isododecanoyl-CoA => PA(a-13:0/i-12:0) + Coenzyme A; catalyst: 1-Acyl-sn-glycerol-3-phosphate acyltransferase epsilon
4. Cytidine triphosphate + PA(a-13:0/i-12:0) => Pyrophosphate + CDP-DG(a-13:0/i-12:0); catalyst: Phosphatidate cytidylyltransferase 2
5. CDP-DG(a-13:0/i-12:0) + Glycerol 3-phosphate => PGP(a-13:0/i-12:0) + Cytidine monophosphate; catalyst: CDP-diacylglycerol--glycerol-3-phosphate 3-phosphatidyltransferase, mitochondrial

References:
PMID 3027100, PMID 3755721, PMID 3015943, PMID 1721057, PMID 16682971, PMID 16141072